Methane metabolism in Lactiplantibacillus plantarum
Subsystem of Lactobacillus plantarum strain Nizo2029 (Tjmoutinho/Lactobacillus), a genome-scale metabolic model of Lactiplantibacillus plantarum. It holds 3 reactions and 5 genes.
The model file names no subsystems; reactions are grouped by the subsystem or pathway that their identifiers have in BiGG, VMH, KEGG or MetaCyc, so a group may be only a fragment of its pathway.

1. ATP:D-fructose-6-phosphate 1-phosphotransferase, EC 2.7.1.11
   ATP + D-fructose-6-phosphate ⇌ ADP + H+ + D-fructose-1,6-bisphosphate  (cytosol)
   Genes: 1590_._231_._peg_._65 or (1590_._231_._peg_._2374 or 1590_._231_._peg_._2812)

2. D-Fructose-1,6-bisphosphate 1-phosphohydrolase, EC 3.1.3.11
   H2O + D-fructose-1,6-bisphosphate → Phosphate + D-fructose-6-phosphate  (cytosol)
   Genes: 1590_._231_._peg_._2164

3. D-fructose-1,6-bisphosphate D-glyceraldehyde-3-phosphate-lyase (glycerone-phosphate-forming), EC 4.1.2.13
   D-fructose-1,6-bisphosphate ⇌ Glycerone-phosphate + Glyceraldehyde3-phosphate  (cytosol)
   Genes: 1590_._231_._peg_._1318